pyrimidine deoxyribonucleotides de novo biosynthesis III in an organism or community that the file does not name
Subsystem of filtered-Reactions.tbl (DriesClose/Validation-PaRMMoSaHN), a genome-scale metabolic model of an organism or community that the file does not name. It holds 32 reactions and 5 genes.

- H2O + NAD → 2 H+ + AMP + Nicotinamide ribonucleotide in the cytosol. NAD+ phosphohydrolase (EC 3.6.1.23, 3.6.1.9, 3.6.1.19), encoded by OCPOBL_10975 or OCPOBL_10980.
- ATP + 2'-Deoxy-5-hydroxymethylcytidine-5'-diphosphate ⇌ ADP + 2'-Deoxy-5-hydroxymethylcytidine-5'-triphosphate in the cytosol. ATP:2'-deoxy-5-hydroxymethylcytidine-5'-diphosphate phosphotransferase (EC 2.7.4.6), encoded by OCPOBL_24870.
- ATP + UDP ⇌ ADP + UTP in the cytosol. ATP:UDP phosphotransferase (EC 2.7.4.6), encoded by OCPOBL_24870.
- H2O + UTP → 2 H+ + PPi + UMP in the cytosol. Uridine triphosphate pyrophosphohydrolase (EC 3.6.1.23, 3.6.1.9, 3.6.1.19), encoded by OCPOBL_10975 or OCPOBL_10980.
- H2O + FAD → 2 H+ + AMP + FMN in the cytosol. FAD nucleotidohydrolase (EC 3.6.1.23, 3.6.1.9, 3.6.1.19), encoded by OCPOBL_10975 or OCPOBL_10980.
- H2O + UDP-glucose → 2 H+ + UMP + Glucose-1-phosphate in the cytosol. UDP-glucose glucophosphohydrolase (EC 3.6.1.23, 3.6.1.9, 3.6.1.19), encoded by OCPOBL_10975 or OCPOBL_10980.
- ATP + GDP ⇌ ADP + GTP in the cytosol. ATP:GDP phosphotransferase (EC 2.7.4.6), encoded by OCPOBL_24870.
- ATP + NDP ⇌ ADP + NTP in the cytosol. ATP:nucleoside-diphosphate phosphotransferase (EC 2.7.4.6), encoded by OCPOBL_24870.
- H2O + GTP → 2 H+ + PPi + GMP in the cytosol. GTP diphosphohydrolase (diphosphate-forming) (EC 3.6.1.23, 3.6.1.9, 3.6.1.19), encoded by OCPOBL_10975 or OCPOBL_10980.
- H2O + 3-phosphoadenylylsulfate → 2 H+ + Adenosine 3-5-bisphosphate + Sulfate in the cytosol. 3'-phosphoadenylyl-sulfate sulfohydrolase (EC 3.6.1.23, 3.6.1.9, 3.6.1.19), encoded by OCPOBL_10975 or OCPOBL_10980.
- ATP + CDP ⇌ ADP + CTP in the cytosol. ATP:CDP phosphotransferase (EC 2.7.4.6), encoded by OCPOBL_24870.
- ATP + IDP ⇌ ADP + ITP in the cytosol. ATP:IDP phosphotransferase (EC 2.7.4.6), encoded by OCPOBL_24870.
- H2O + ITP → 2 H+ + PPi + IMP in the cytosol. Inosine 5'-triphosphate pyrophosphohydrolase (EC 3.6.1.23, 3.6.1.9, 3.6.1.19), encoded by OCPOBL_10975 or OCPOBL_10980.
- ATP + dTDP ⇌ ADP + TTP in the cytosol. ATP:dTDP phosphotransferase (EC 2.7.4.6), encoded by OCPOBL_24870.
- H2O + XTP → 2 H+ + PPi + XMP in the cytosol. XTP pyrophosphohydrolase (EC 3.6.1.23, 3.6.1.9, 3.6.1.19), encoded by OCPOBL_10975 or OCPOBL_10980.
- H2O + Deamido-NAD → 2 H+ + AMP + Nicotinate ribonucleotide in the cytosol. Deamino-NAD+ nucleotidohydrolase (EC 3.6.1.23, 3.6.1.9, 3.6.1.19), encoded by OCPOBL_10975 or OCPOBL_10980.
- H2O + Dephospho-CoA → 2 H+ + AMP + Phosphopantetheine in the cytosol. Dephospho-CoA nucleotidohydrolase (EC 3.6.1.23, 3.6.1.9, 3.6.1.19), encoded by OCPOBL_10975 or OCPOBL_10980.
- ATP + dIDP ⇌ ADP + dITP in the cytosol. ATP:dIDP phosphotransferase (EC 2.7.4.6), encoded by OCPOBL_24870.
- H2O + dITP → 2 H+ + PPi + dIMP in the cytosol. 2'-Deoxyinosine-5'-triphosphate pyrophosphohydrolase (EC 3.6.1.23, 3.6.1.9, 3.6.1.19), encoded by OCPOBL_10975 or OCPOBL_10980.
- H2O + Dinucleotide → 2 Mononucleotide in the cytosol. Dinucleotide nucleotidohydrolase (EC 3.6.1.23, 3.6.1.9, 3.6.1.19), encoded by OCPOBL_10975 or OCPOBL_10980.
- H2O + 6-Thioinosine-5'-triphosphate → H+ + PPi + 6-Thioinosine 5'-monophosphate in the cytosol. inosine triphosphate pyrophosphatase (EC 3.6.1.23, 3.6.1.9, 3.6.1.19), encoded by OCPOBL_10975 or OCPOBL_10980.
- ATP + dADP ⇌ ADP + dATP in the cytosol. ATP:dADP phosphotransferase (EC 2.7.4.6), encoded by OCPOBL_24870.
- H2O + dGTP → 2 H+ + PPi + dGMP in the cytosol. 2'-Deoxyguanosine 5'-triphosphate diphosphohydrolase (EC 3.6.1.23, 3.6.1.9, 3.6.1.19), encoded by OCPOBL_10975 or OCPOBL_10980.
- ATP + dGDP ⇌ ADP + dGTP in the cytosol. ATP:dGDP phosphotransferase (EC 2.7.4.6), encoded by OCPOBL_24870.
- H2O + dUTP → 2 H+ + PPi + dUMP in the cytosol. dUTP nucleotidohydrolase (EC 3.6.1.23, 3.6.1.9, 3.6.1.19), encoded by OCPOBL_10975 or OCPOBL_10980.
- ATP + dCDP ⇌ ADP + dCTP in the cytosol. ATP:dCDP phosphotransferase (EC 2.7.4.6), encoded by OCPOBL_24870.
- ATP + dUDP ⇌ ADP + dUTP in the cytosol. ATP:dUDP phosphotransferase (EC 2.7.4.6), encoded by OCPOBL_24870.
- ADP + trdrd → H2O + dADP + trdox in the cytosol. 2'-Deoxyadenosine 5'-diphosphate:oxidized-thioredoxin 2'-oxidoreductase (EC 1.17.4.1), encoded by OCPOBL_02510 and OCPOBL_02515.
- H2O + trdox + 2'-Deoxyribonucleoside diphosphate ⇌ trdrd + Ribonucleoside diphosphate in the cytosol. 2'-Deoxyribonucleoside diphosphate:oxidized-thioredoxin 2'-oxidoreductase (EC 1.17.4.1), encoded by OCPOBL_02510 and OCPOBL_02515.
- GDP + trdrd → H2O + dGDP + trdox in the cytosol. 2'-Deoxyguanosine 5'-diphosphate:oxidized-thioredoxin 2'-oxidoreductase (EC 1.17.4.1), encoded by OCPOBL_02510 and OCPOBL_02515.
- UDP + trdrd → H2O + dUDP + trdox in the cytosol. 2'-Deoxyuridine 5'-diphosphate:oxidized-thioredoxin 2'-oxidoreductase (EC 1.17.4.1), encoded by OCPOBL_02510 and OCPOBL_02515.
- CDP + trdrd → H2O + dCDP + trdox in the cytosol. 2'-Deoxycytidine diphosphate:oxidized-thioredoxin 2'-oxidoreductase (EC 1.17.4.1), encoded by OCPOBL_02510 and OCPOBL_02515.

Genes: OCPOBL_10975, OCPOBL_10980, OCPOBL_24870, OCPOBL_02510, OCPOBL_02515